Organism: Escherichia coli DORA_B_14
Category: Metabolite Pathway / Metabolic
Propagated by homology from SMP0641433

## Summary
Phospholipids are membrane components in E. coli. The major phospholipids of E. coli are phosphatidylethanolamine, phosphatidylglycerol, and cardiolipin. All phospholipids contain sn-glycerol-3-phosphate esterified with fatty acids at the sn-1 and sn-2 positions. The reaction starts from a glycerone phosphate (dihydroxyacetone phosphate) produced in glycolysis. The glycerone phosphate is transformed into an sn-glycerol 3-phosphate (glycerol 3 phosphate) by NADPH-driven glycerol-3-phosphate dehydrogenase. sn-Glycerol 3-phosphate is transformed to a 1-acyl-sn-glycerol 3-phosphate (lysophosphatidic acid). This can be achieved by an sn-glycerol-3-phosphate acyltransferase that interacts either with a long-chain acyl-CoA or with an acyl-[acp]. The 1-acyl-sn-glycerol 3-phosphate is transformed into a 1,2-diacyl-sn-glycerol 3-phosphate (phosphatidic acid) through a 1-acylglycerol-3-phosphate O-acyltransferase. This compound is then converted into a CPD-diacylglycerol through a CTP phosphatidate cytididyltransferase. CPD-diacylglycerol can be transformed either into an L-1-phosphatidylserine or an L-1-phosphatidylglycerol-phosphate through a phosphatidylserine synthase or a phosphatidylglycerophosphate synthase, respectively. The L-1-phosphatidylserine transforms into L-1-phosphatidylethanolamine through a phosphatidylserine decarboxylase. On the other hand, L-1-phosphatidylglycerol-phosphate gets transformed into an L-1-phosphatidyl-glycerol through a phosphatidylglycerophosphatase. These 2 products combine to produce a cardiolipin and an ethanolamine. The L-1 phosphatidyl-glycerol can also interact with cardiolipin synthase resulting in a glycerol and a cardiolipin.

## References
PMID 8041620, PMID 9278503, PMID 16738553, PMID 10074094, PMID 6251087, PMID 6997313, PMID 1557036, PMID 2995358, PMID 2002065, PMID 9205837, PMID 3042771, PMID 7610040, PMID 2846511, PMID 8940025, PMID 9097039, PMID 2846510, PMID 8905232

Pathway: Cardiolipin Biosynthesis CL(16:0/17:0cycw7/17:0cycw7/14:0) (SMP0671813)